Biosynthesis of nucleotide sugars - Haloferax denitrificans MBLA0123
KEGG pathway hdr01250
Organism: Haloferax denitrificans MBLA0123
Derived from the reference map by orthology, which does not show that the pathway is active here.
Only part of this genome's gene assignments is listed here.
Class: Pathway map

## Reactions
* UDP-glucose => UDP-glucuronate. UDP-glucose + H2O + 2 NAD+ <=> UDP-glucuronate + 2 NADH + 2 H+ (R00286, EC 1.1.1.22). Catalysed by UDPglucose 6-dehydrogenase: aglM (ACOZ39_06780).
